One subsystem of iEco1335_W3110 (laurashub/BMI206IndividualProject), a genome-scale metabolic model of an organism or community that the file does not name: 10 reactions and 42 genes.

1. acetate kinase, EC 2.7.2.1
   Acetate + ATP ⇌ Acetyl phosphate + ADP  (cytosol)
   Genes: (ECK3104) or (ECK2290) or (ECK1850)

2. phosphotransacetylase, EC 2.3.1.8
   Acetyl-CoA + Phosphate ⇌ Acetyl phosphate + CoA  (cytosol)
   Genes: (ECK2453) or (ECK2291)

3. acetyl-CoA synthetase, EC 6.2.1.1
   Acetate + ATP + CoA → Acetyl-CoA + AMP + Diphosphate  (cytosol)
   Genes: (ECK4062) or (ECK2582)

4. acetaldehyde dehydrogenase (acetylating), EC 1.2.1.10
   Acetaldehyde + CoA + NAD+ ⇌ Acetyl-CoA + H+ + NADH  (cytosol)
   Genes: (ECK1235) or (ECK0348) or (ECK2450)

5. alcohol dehydrogenase (ethanol), EC 1.1.1.1
   Ethanol + NAD+ ⇌ Acetaldehyde + H+ + NADH  (cytosol)
   Genes: (ECK0353) or (ECK1235) or (ECK1472) or (ECK2448)

6. D-lactate dehydrogenase, EC 1.1.1.28
   D-Lactate + NAD+ ⇌ H+ + NADH + Pyruvate  (cytosol)
   Genes: (ECK2126) or (ECK1377)

7. pyruvate formate lyase
   CoA + Pyruvate → Acetyl-CoA + Formate  (cytosol)
   Genes: (ECK0893 and ECK0894 and ECK2577) or (ECK0893 and ECK0894) or (ECK0893 and ECK3103) or (ECK3942 and ECK3943) or (ECK0813 and ECK0814)

8. Formate-hydrogen lyase
   Formate + H+ → CO2 + H2  (cytosol)
   Genes: (ECK2477 and ECK2478 and ECK2479 and ECK2480 and ECK2481 and ECK2482 and ECK2483 and ECK2484 and ECK2485 and ECK2486 and ECK4072) or (ECK2714 and ECK2715 and ECK2716 and ECK2717 and ECK2718 and ECK2719 and ECK4072)

9. pyruvate flavodoxin oxidoreducatse
   CoA + flavodoxin (oxidized) + H+ + Pyruvate → Acetyl-CoA + CO2 + flavodoxin (reduced)  (cytosol)
   Genes: ECK1374

10. oxaloacetate decarboxylase, EC 4.1.1.3
   H+ + Oxaloacetate → CO2 + Pyruvate  (cytosol)
   Genes: ECK1851

Subsystem: Pyruvate Metabolism